A KEGG organism pathway
Organism: Hymenobacter sp. APR13 (Prokaryotes > Bacteria > Bacteroidota > Hymenobacter)
Genes are placed on KEGG's reference pathway by orthology. The organism may not use every step.

## Genes
* eno (N008_11505): enolase [K01689; EC 4.2.1.11]
* N008_18340: hypothetical protein [K00962; EC 2.7.7.8]
* N008_10875: hypothetical protein [K11927; EC 5.6.2.7]
* N008_14345: hypothetical protein [K11927; EC 5.6.2.7]
* N008_16535: hypothetical protein [K11927; EC 5.6.2.7]
* N008_08190: hypothetical protein [K12573; EC 3.1.13.1]
* N008_16410: hypothetical protein [K05592; EC 5.6.2.7]
* N008_01745: hypothetical protein [K03654; EC 5.6.2.4]
* N008_12240: ATP-dependent DNA helicase RecQ [K03654; EC 5.6.2.4]
* N008_16275: hypothetical protein [K03654; EC 5.6.2.4]
* N008_12700: hypothetical protein [K03628]
* N008_04825: hypothetical protein [K18682; EC 3.1.-.-]
* N008_15755: 6-phosphofructokinase [K00850; EC 2.7.1.11]
* dnaK (N008_02965): molecular chaperone DnaK [K04043]
* groEL (N008_16755): molecular chaperone GroEL [K04077; EC 5.6.1.7]
* N008_10415: hypothetical protein [K00937; EC 2.7.4.1]
* N008_19770: hypothetical protein [K00937; EC 2.7.4.1]
* N008_15215: hypothetical protein [K00974; EC 2.7.7.72, 3.1.3.-, 3.1.4.-]

The pathway described above: RNA degradation - Hymenobacter sp. APR13
KEGG pathway hym03018
Class: Genetic Information Processing > Folding, sorting and degradation
